bin_007 (David-Lee86/min-com-choc): pyrimidine ribonucleosides salvage I
Organism: an organism or community that the file does not name
3 reactions and 2 genes.

- H+ + H2O + cytidine → uridine + ammonium in the cytosol. Cytidine aminohydrolase, encoded by bin_007_contig6_255411_255842_+.
- uridine + ATP → H+ + UMP + ADP in the cytosol. uridine kinase, encoded by bin_007_contig14_122277_123728_-.
- cytidine + ATP → CMP + ADP + H+ in the cytosol. uridine kinase, encoded by bin_007_contig14_122277_123728_-.

Genes: bin_007_contig6_255411_255842_+, bin_007_contig14_122277_123728_-